Threonine and Lysine Metabolism in Staphylococcus xylosus HKUOPL8
Subsystem of EMBL GEMs Staphylococcus xylosus HKUOPL8, a genome-scale metabolic model of Staphylococcus xylosus HKUOPL8. It holds 13 reactions and 15 genes.
The model file names no subsystems; reactions are grouped by the subsystem or pathway that their identifiers have in BiGG, VMH, KEGG or MetaCyc, so a group may be only a fragment of its pathway.

reaction | equation | compartment | EC | gene rule | PMID
Aspartate kinase | L-Aspartate + ATP <-> 4-Phospho-L-aspartate + ADP | cytosol | 2.7.2.4 | DYA11_RS07375 [WP_029377332_1] or DYA11_RS07745 [WP_038678422_1] | -
Aspartate-semialdehyde dehydrogenase | L-Aspartate 4-semialdehyde + Nicotinamide adenine dinucleotide phosphate + Phosphate <-> 4-Phospho-L-aspartate + H+ + Nicotinamide adenine dinucleotide phosphate - reduced | cytosol | 1.2.1.11 | WP_038678471.1 | -
Homoserine dehydrogenase (NADPH) | L-Homoserine + Nicotinamide adenine dinucleotide phosphate <-> L-Aspartate 4-semialdehyde + H+ + Nicotinamide adenine dinucleotide phosphate - reduced | cytosol | 1.1.1.3 | DYA11_RS07740 [WP_029377405_1] | -
Dihydrodipicolinate synthase | L-Aspartate 4-semialdehyde + Pyruvate -> 2,3-Dihydrodipicolinate + H+ + 2 H2O | cytosol | - | dapA [WP_029377330_1] | -
Dihydrodipicolinate reductase (NADPH) | 2,3-Dihydrodipicolinate + H+ + Nicotinamide adenine dinucleotide phosphate - reduced -> Nicotinamide adenine dinucleotide phosphate + 2,3,4,5-Tetrahydrodipicolinate | cytosol | 1.3.1.26 | dapB [WP_029377329_1] | -
Tetrahydrodipicolinate succinylase | H2O + Succinyl-CoA + 2,3,4,5-Tetrahydrodipicolinate -> Coenzyme A + N-Succinyl-2-L-amino-6-oxoheptanedioate | cytosol | 2.3.1.117 | dapD [WP_038678473_1] | -
Succinyldiaminopimelate transaminase | 2-Oxoglutarate + N-Succinyl-LL-2,6-diaminoheptanedioate <-> L-Glutamate + N-Succinyl-2-L-amino-6-oxoheptanedioate | cytosol | 2.6.1.17 | WP_029378170.1 | -
Homoserine kinase | ATP + L-Homoserine -> ADP + H+ + O-Phospho-L-homoserine | cytosol | 2.7.1.39 | thrB [WP_029377403_1] | -
Threonine synthase | H2O + O-Phospho-L-homoserine -> Phosphate + L-Threonine | cytosol | 4.2.3.1 | thrC [WP_029377404_1] | -
Succinyl-diaminopimelate desuccinylase | H2O + N-Succinyl-LL-2,6-diaminoheptanedioate -> LL-2,6-Diaminoheptanedioate + Succinate | cytosol | 3.5.1.18 | pepV [WP_029377013_1] or DYA11_RS01450 [WP_029378096_1] or DYA11_RS00820 [WP_038679271_1] | -
Diaminopimelate epimerase | LL-2,6-Diaminoheptanedioate <-> Meso-2,6-Diaminoheptanedioate | cytosol | 5.1.1.7 | - | -
Diaminopimelate decarboxylase | Meso-2,6-Diaminoheptanedioate + H+ -> CO2 + L-Lysine | cytosol | 4.1.1.20 | WP_038678475.1 | -
Lysine decarboxylase | H+ + L-Lysine -> 1,5-Diaminopentane + CO2 | cytosol | 4.1.1.18 | WP_038678827.1 | -